(bulgTherSrc)-(consets)-(minset)-(11.0) (SystemsBioinformatics/cbmpy): Reactions with no subsystem (part 1 of 3)
Organism: an organism or community that the file does not name
783 reactions.

1. deoxyadenosine kinase
   ATP + Deoxyadenosine → ADP + dAMP + H  (cytosol)

2. Deoxyribokinase
   ATP + Deoxyribose → 2 Deoxy D ribose 5 phosphate + ADP + H  (cytosol)

3. proteolyse of casein
   casein from milk → peptides from casein  (extra_organism)

4. orotate phosphoribosyltransferase
   Orotidine 5 phosphate + Diphosphate ⇌ Orotate + 5 Phospho alpha D ribose 1 diphosphate  (cytosol)

5. dihydoorotic acid dehydrogenase NAD
   S Dihydroorotate + NAD+ ⇌ H + Nicotinamide adenine dinucleotide reduced + Orotate  (cytosol)

6. dihydoorotic acid dehydrogenase
   S Dihydroorotate + O2 ⇌ Hydrogen peroxide + Orotate  (cytosol)

7. xanthine phosphoribosyltransferase
   5 Phospho alpha D ribose 1 diphosphate + Xanthine → Diphosphate + Xanthosine 5 phosphate  (cytosol)

8. GMP synthase glutamine hydrolysing
   ATP + L Glutamine + H2O + Xanthosine 5 phosphate → AMP + L Glutamate + GMP + 2 H + Diphosphate  (cytosol)

9. Glutamyl tRNA synthetase
   ATP + L Glutamate + tRNA Glu → AMP + L Glutamyl tRNA Glu + H + Diphosphate  (cytosol)

10. protein synthesis for thermophilus CNRZ1066
   0.082 L Alanyl tRNA Ala + 0.023 L Arginyl tRNA Arg + 0.08 L Asparaginyl tRNA Asn + 0.054 L Aspartyl tRNA Asp + 0.306 ATP + 0.006 L Cysteinyl tRNA Cys + 0.093 L Glutaminyl tRNA Gln + 0.025 L Glutamyl tRNA Glu + 0.054 Glycyl tRNA Gly + 2 GTP + 2.306 H2O + 0.017 L Histidyl tRNA His + 0.036 L Isoleucyl tRNA Ile + 0.072 L Leucyl tRNA Leu + 0.051 L Lysine tRNA Lys + 0.015 L Methionyl tRNA Met + 0.031 L Phenylalanyl tRNA Phe + 0.128 L Prolyl tRNA Pro + 0.058 L Seryl tRNA Ser + 0.044 L Threonyl tRNA Thr + 0.047 L Tryptophanyl tRNA Trp + 0.032 L Tyrosyl tRNA Tyr + 0.052 L Valyl tRNA Val → 0.001 protein for S thermophilus CNRZ1066 + 0.306 ADP + 2 GDP + 2.306 H + 2.306 Phosphate + 0.082 tRNA Ala + 0.023 tRNA Arg + 0.08 tRNA Asn + 0.054 tRNA Asp + 0.006 tRNA Cys + 0.118 tRNA Glu + 0.054 tRNA Gly + 0.017 tRNA His + 0.036 tRNA Ile + 0.072 tRNA Leu + 0.051 tRNA Lys + 0.015 tRNA Met + 0.031 tRNA Phe + 0.128 tRNA Pro + 0.058 tRNA Ser + 0.044 tRNA Thr + 0.047 tRNA Trp + 0.032 tRNA Tyr + 0.052 tRNA Val  (cytosol)

11. biomass equation STU specific
   0.248041 Polysaccharide units Lactis specific + 3.2e-05 DNA of S thermophilus + 0.000148 Lipoteichoic acid n16 with 0 38 ala and 062 gal + 0.12447 peptidoglycan + 0.002332 protein for S thermophilus CNRZ1066 + 0.002674 RNA biosynthesis lactis + 18.15 ATP + 0.000241 Cardiolipin lactis specific + 0.00018 CoA + 0.000172 diglucosyl 1 2 diacylglycerol + 1e-05 FAD + 18.15 H2O + 2.4e-05 1 lysyl phosphatidyl glycerol lactis specific + 2.3e-05 monoglucosyl 1 2 diacylglycerol + 0.0018 NAD+ + 0.000107 Phospatidylglycerol Lactis specific + 1e-05 5 6 7 8 Tetrahydrofolate + 1e-05 Thiamine diphosphate + 1.8e-05 Undecaprenyl diphosphate → 18.15 ADP + 18.15 H + 18.15 Phosphate  (cytosol)

12. Alanyl tRNA synthetase
   L Alanine + ATP + tRNA Ala → L Alanyl tRNA Ala + AMP + H + Diphosphate  (cytosol)

13. Arginyl tRNA synthetase
   L Arginine + ATP + tRNA Arg → AMP + L Arginyl tRNA Arg + H + Diphosphate  (cytosol)

14. Asparaginyl tRNA synthetase
   L Asparagine + ATP + tRNA Asn → AMP + L Asparaginyl tRNA Asn + H + Diphosphate  (cytosol)

15. Aspartyl tRNA synthetase
   L Aspartate + ATP + tRNA Asp → AMP + L Aspartyl tRNA Asp + H + Diphosphate  (cytosol)

16. Cysteinyl tRNA synthetase
   ATP + L Cysteine + tRNA Cys → AMP + L Cysteinyl tRNA Cys + H + Diphosphate  (cytosol)

17. Glycyl tRNA synthetase
   ATP + Glycine + tRNA Gly → AMP + Glycyl tRNA Gly + H + Diphosphate  (cytosol)

18. Histidyl tRNA synthetase
   ATP + L Histidine + tRNA His → AMP + H + L Histidyl tRNA His + Diphosphate  (cytosol)

19. Isoleucyl tRNA synthetase
   ATP + L Isoleucine + tRNA Ile → AMP + H + L Isoleucyl tRNA Ile + Diphosphate  (cytosol)

20. Leucyl tRNA synthetase
   ATP + L Leucine + tRNA Leu → AMP + H + L Leucyl tRNA Leu + Diphosphate  (cytosol)

21. Lysyl tRNA synthetase
   ATP + L Lysine + tRNA Lys → AMP + H + L Lysine tRNA Lys + Diphosphate  (cytosol)

22. lysylphosphatidyl glycerol synthetase
   L Lysine tRNA Lys + 0.01 Phospatidylglycerol Lactis specific → 0.01 1 lysyl phosphatidyl glycerol lactis specific + tRNA Lys  (cytosol)

23. Methionyl tRNA synthetase
   ATP + L Methionine + tRNA Met → AMP + H + L Methionyl tRNA Met + Diphosphate  (cytosol)

24. Phenylalanyl tRNA synthetase
   ATP + L Phenylalanine + tRNA Phe → AMP + H + L Phenylalanyl tRNA Phe + Diphosphate  (cytosol)

25. Prolyl tRNA synthetase
   ATP + L Proline + tRNA Pro → AMP + H + Diphosphate + L Prolyl tRNA Pro  (cytosol)

26. Seryl tRNA synthetase
   ATP + L Serine + tRNA Ser → AMP + H + Diphosphate + L Seryl tRNA Ser  (cytosol)

27. Threonyl tRNA synthetase
   ATP + L Threonine + tRNA Thr → AMP + H + Diphosphate + L Threonyl tRNA Thr  (cytosol)

28. Tryptophanyl tRNA synthetase
   ATP + tRNA Trp + L Tryptophan → AMP + H + Diphosphate + L Tryptophanyl tRNA Trp  (cytosol)

29. Tyrosyl tRNA synthetase
   ATP + tRNA Tyr + L Tyrosine → AMP + H + Diphosphate + L Tyrosyl tRNA Tyr  (cytosol)

30. Valyl tRNA synthetase
   ATP + tRNA Val + L Valine → AMP + H + Diphosphate + L Valyl tRNA Val  (cytosol)

31. glutamyl tRNA Gln L glutamine amido ligase ADP forming
   ATP + L Glutamine + L Glutamyl tRNA Glu + H2O ⇌ ADP + L Glutaminyl tRNA Gln + L Glutamate + H + Phosphate  (cytosol)

32. acetyldiaminopimelate transaminase
   2 Oxoglutarate + N6 Acetyl LL 2 6 diaminoheptanedioate + H ⇌ N Acetyl L 2 amino 6 oxopimelate + L Glutamate  (cytosol)

33. apolipoprotein N acyl transferase
   Acetyl CoA + H2O + 2 3 4 5 Tetrahydrodipicolinate ⇌ N Acetyl L 2 amino 6 oxopimelate + CoA  (cytosol)

34. succinyldiaminopimelate transaminase
   2 Oxoglutarate + N Succinyl LL 2 6 diaminoheptanedioate ⇌ L Glutamate + N Succinyl 2 L amino 6 oxoheptanedioate  (cytosol)

35. L alanine transaminase
   2 Oxoglutarate + L Alanine ⇌ L Glutamate + Pyruvate  (cytosol)

36. aspartate transaminase
   2 Oxoglutarate + L Aspartate ⇌ L Glutamate + Oxaloacetate  (cytosol)

37. ornithine transacetylase
   N2 Acetyl L ornithine + L Glutamate ⇌ N Acetyl L glutamate + L Ornithine  (cytosol)

38. acetylglutamate kinase
   N Acetyl L glutamate + ATP → N Acetyl L glutamyl 5 phosphate + ADP  (cytosol)

39. N acetyl g glutamyl phosphate reductase
   N Acetyl L glutamate 5 semialdehyde + NADP+ + Phosphate ⇌ N Acetyl L glutamyl 5 phosphate + H + Nicotinamide adenine dinucleotide phosphate reduced  (cytosol)

40. ornithine carbamoyltransferase
   Carbamoyl phosphate + L Ornithine ⇌ L Citrulline + H + Phosphate  (cytosol)

41. argininosuccinate synthase
   L Aspartate + ATP + L Citrulline → AMP + N omega L Arginino succinate + H + Diphosphate  (cytosol)

42. argininosuccinate lyase
   N omega L Arginino succinate ⇌ L Arginine + Fumarate  (cytosol)

43. fumarate reductase NADH
   Fumarate + H + Nicotinamide adenine dinucleotide reduced ⇌ NAD+ + Succinate  (cytosol)

44. adenylsuccinate lyase
   N6 1 2 Dicarboxyethyl AMP ⇌ AMP + Fumarate  (cytosol)

45. adenylosuccinate lyase
   S 2 5 Amino 1 5 phospho D ribosyl imidazole 4 carboxamidosuccinate ⇌ 5 Amino 1 5 Phospho D ribosyl imidazole 4 carboxamide + Fumarate  (cytosol)

46. phosphoribosylaminoimidazolecarboxamide formyltransferase
   10 Formyltetrahydrofolate + 5 Amino 1 5 Phospho D ribosyl imidazole 4 carboxamide ⇌ 5 Formamido 1 5 phospho D ribosyl imidazole 4 carboxamide + 5 6 7 8 Tetrahydrofolate  (cytosol)

47. IMP cyclohydrolase
   H2O + IMP ⇌ 5 Formamido 1 5 phospho D ribosyl imidazole 4 carboxamide  (cytosol)

48. TetrahydrofolateL glutamate gamma ligase ADP forming
   ATP + L Glutamate + 5 6 7 8 Tetrahydrofolate ⇌ ADP + H + Phosphate + Tetrahydrofolyl Glu 2  (cytosol)

49. dihydrofolate reductase
   7 8 Dihydrofolate + H + Nicotinamide adenine dinucleotide phosphate reduced ⇌ NADP+ + 5 6 7 8 Tetrahydrofolate  (cytosol)

50. glycine hydroxymethyltransferase
   L Serine + 5 6 7 8 Tetrahydrofolate ⇌ Glycine + H2O + 5 10 Methylenetetrahydrofolate  (cytosol)

51. phosphoribosylglycinamide synthetase
   ATP + Glycine + 5 Phospho beta D ribosylamine → ADP + N1 5 Phospho D ribosyl glycinamide + H + Phosphate  (cytosol)

52. phosphoribosylglycinamide formyltransferase
   10 Formyltetrahydrofolate + N1 5 Phospho D ribosyl glycinamide ⇌ N2 Formyl N1 5 phospho D ribosyl glycinamide + H + 5 6 7 8 Tetrahydrofolate  (cytosol)

53. phosphoribosylformylglycinamidine synthase
   ATP + N2 Formyl N1 5 phospho D ribosyl glycinamide + L Glutamine + H2O → ADP + 2 Formamido N1 5 phospho D ribosyl acetamidine + L Glutamate + 2 H + Phosphate  (cytosol)

54. phosphoribosylaminoimidazole synthetase
   ATP + 2 Formamido N1 5 phospho D ribosyl acetamidine → ADP + 5 amino 1 5 phospho D ribosyl imidazole + H + Phosphate  (cytosol)

55. 4 amino 5 hydroxymethyl 2 methylpyrimidine synthetase
   5 amino 1 5 phospho D ribosyl imidazole + H2O → 4 Amino 5 hydroxymethyl 2 methylpyrimidine + Glycolaldehyde + 0.5 O2 + Phosphate  (cytosol)

56. hydroxymethylpyrimidine kinase ATP
   4 Amino 5 hydroxymethyl 2 methylpyrimidine + ATP → 4 Amino 2 methyl 5 phosphomethylpyrimidine + ADP + H  (cytosol)

57. phosphomethylpyrimidine kinase
   4 Amino 2 methyl 5 phosphomethylpyrimidine + ATP → 2 Methyl 4 amino 5 hydroxymethylpyrimidine diphosphate + ADP  (cytosol)

58. phosphoribosylaminoimidazole carboxylase
   5 amino 1 5 phospho D ribosyl imidazole + CO2 → 5 amino 1 5 phospho D ribosyl imidazole 4 carboxylate + H  (cytosol)

59. phosphoribosylaminoimidazolesuccinocarboxamide synthase
   5 amino 1 5 phospho D ribosyl imidazole 4 carboxylate + L Aspartate + ATP ⇌ S 2 5 Amino 1 5 phospho D ribosyl imidazole 4 carboxamidosuccinate + ADP + H + Phosphate  (cytosol)

60. phosphoserine transaminase
   3 Phosphohydroxypyruvate + L Glutamate → 2 Oxoglutarate + O Phospho L serine  (cytosol)

61. isocitrate dehydrogenase NAD
   Isocitrate + NAD+ ⇌ 2 Oxoglutarate + CO2 + Nicotinamide adenine dinucleotide reduced  (cytosol)

62. glutamate dehydrogenase NADP
   L Glutamate + H2O + NADP+ ⇌ 2 Oxoglutarate + H + Nicotinamide adenine dinucleotide phosphate reduced + Ammonium  (cytosol)

63. aspartate transaminase
   2 Oxoglutarate + L Phenylalanine ⇌ L Glutamate + Phenylpyruvate  (cytosol)

64. valine transaminase
   2 Oxoglutarate + L Valine ⇌ 3 Methyl 2 oxobutanoate + L Glutamate  (cytosol)

65. 2 isopropylmalate synthase
   3 Methyl 2 oxobutanoate + Acetyl CoA + H2O → 3 Carboxy 3 hydroxy 4 methylpentanoate + CoA + H  (cytosol)

66. 2 isopropylmalate hydratase
   2 Isopropylmaleate + H2O ⇌ 3 Carboxy 3 hydroxy 4 methylpentanoate  (cytosol)

67. glutamine synthetase
   ATP + L Glutamate + Ammonium → ADP + L Glutamine + H + Phosphate  (cytosol)

68. anthranilate synthase
   Chorismate + L Glutamine → Anthranilate + L Glutamate + H + Pyruvate  (cytosol)

69. anthranilate phosphoribosyltransferase
   Anthranilate + 5 Phospho alpha D ribose 1 diphosphate → Diphosphate + N 5 Phospho D ribosyl anthranilate  (cytosol)

70. phosphoribosylanthranilate isomerase
   N 5 Phospho D ribosyl anthranilate ⇌ 1 2 Carboxyphenylamino 1 deoxy D ribulose 5 phosphate  (cytosol)

71. indole 3 glycerol phosphate synthase
   1 2 Carboxyphenylamino 1 deoxy D ribulose 5 phosphate + H → C 3 Indolyl glycerol 3 phosphate + CO2 + H2O  (cytosol)

72. tryptophan synthase indoleglycerol phosphate
   C 3 Indolyl glycerol 3 phosphate + L Serine → Glyceraldehyde 3 phosphate + H2O + L Tryptophan  (cytosol)

73. triose phosphate isomerase
   Dihydroxyacetone phosphate ⇌ Glyceraldehyde 3 phosphate  (cytosol)

74. transketolase
   D Erythrose 4 phosphate + D Xylulose 5 phosphate ⇌ D Fructose 6 phosphate + Glyceraldehyde 3 phosphate  (cytosol)

75. glucose 6 phosphate isomerase
   D Glucose 6 phosphate ⇌ D Fructose 6 phosphate  (cytosol)

76. phosphofructokinase
   ATP + D Fructose 6 phosphate → ADP + D Fructose 1 6 bisphosphate + H  (cytosol)

77. fructose bisphosphate aldolase
   D Fructose 1 6 bisphosphate ⇌ Dihydroxyacetone phosphate + Glyceraldehyde 3 phosphate  (cytosol)

78. glycerol 3 phosphate dehydrogenase NAD
   sn Glycerol 3 phosphate + NAD+ ⇌ Dihydroxyacetone phosphate + H + Nicotinamide adenine dinucleotide reduced  (cytosol)

79. transketolase
   alpha D Ribose 5 phosphate + D Xylulose 5 phosphate ⇌ Glyceraldehyde 3 phosphate + Sedoheptulose 7 phosphate  (cytosol)

80. glyceraldehyde 3 phosphate dehydrogenase NAD
   Glyceraldehyde 3 phosphate + NAD+ + Phosphate ⇌ 3 Phospho D glyceroyl phosphate + H + Nicotinamide adenine dinucleotide reduced  (cytosol)

81. phosphoglycerate kinase
   3 Phospho D glyceroyl phosphate + ADP ⇌ 3 Phospho D glycerate + ATP  (cytosol)

82. phosphoglycerate mutase
   3 Phospho D glycerate ⇌ D Glycerate 2 phosphate  (cytosol)

83. enolase
   D Glycerate 2 phosphate ⇌ H2O + Phosphoenolpyruvate  (cytosol)

84. 3 phosphoshikimate 1 carboxyvinyltransferase
   Phosphoenolpyruvate + Shikimate 5 phosphate ⇌ 5 O 1 Carboxyvinyl 3 phosphoshikimate + Phosphate  (cytosol)

85. chorismate synthase
   5 O 1 Carboxyvinyl 3 phosphoshikimate → Chorismate + Phosphate  (cytosol)

86. chorismate mutase
   Chorismate → Prephenate  (cytosol)

87. prephenate dehydrogenase
   NAD+ + Prephenate → 3 4 Hydroxyphenyl pyruvate + CO2 + Nicotinamide adenine dinucleotide reduced  (cytosol)

88. aspartate transaminase
   2 Oxoglutarate + L Tyrosine ⇌ 3 4 Hydroxyphenyl pyruvate + L Glutamate  (cytosol)

89. glutamate 5 kinase
   ATP + L Glutamate → ADP + L Glutamate 5 phosphate  (cytosol)

90. glutamate 5 semialdehyde dehydrogenase
   L Glutamate 5 phosphate + H + Nicotinamide adenine dinucleotide phosphate reduced → L Glutamate 5 semialdehyde + NADP+ + Phosphate  (cytosol)

91. L glutamate 5 semialdehyde dehydratase spontaneous
   L Glutamate 5 semialdehyde ⇌ 1 Pyrroline 5 carboxylate + H + H2O  (cytosol)

92. pyrroline 5 carboxylate reductase
   1 Pyrroline 5 carboxylate + 2 H + Nicotinamide adenine dinucleotide phosphate reduced ⇌ NADP+ + L Proline  (cytosol)

93. isoleucine transaminase
   2 Oxoglutarate + L Isoleucine ⇌ S 3 Methyl 2 oxopentanoate + L Glutamate  (cytosol)

94. dihydrofolate synthase
   ATP + Dihydropteroate + L Glutamate → ADP + 7 8 Dihydrofolate + H + Phosphate  (cytosol)

95. dihydrofolate reductase
   7 8 Dihydrofolate + NADP+ ⇌ Folate + Nicotinamide adenine dinucleotide phosphate reduced  (cytosol)

96. glutamate racemase
   D Glutamate ⇌ L Glutamate  (cytosol)

97. aromatic amino acid transaminase Trp aKG
   2 Oxoglutarate + L Tryptophan ⇌ L Glutamate + Indolepyruvate  (cytosol)

98. acetylornithine transaminase
   N2 Acetyl L ornithine + 2 Oxoglutarate ⇌ N Acetyl L glutamate 5 semialdehyde + L Glutamate  (cytosol)

99. leucine transaminase
   2 Oxoglutarate + L Leucine ⇌ 4 Methyl 2 oxopentanoate + L Glutamate  (cytosol)

100. L 2 hydroxyisocaproate dehydrogenase
   4 Methyl 2 oxopentanoate + H + Nicotinamide adenine dinucleotide reduced ⇌ L 2 hydroxyisocaproate + NAD+  (cytosol)

101. aspartate transaminase
   4 Hydroxy L glutamate + 2 Oxoglutarate ⇌ D 4 Hydroxy 2 oxoglutarate + L Glutamate  (cytosol)

102. aspartate transaminase
   2 Oxoglutarate + L Cysteine + H ⇌ L Glutamate + Mercaptopyruvate  (cytosol)

103. prephenate dehydratase
   H + Prephenate → CO2 + H2O + Phenylpyruvate  (cytosol)

104. 4 amino 4 deoxychorismate synthase
   Chorismate + L Glutamine → 4 amino 4 deoxychorismate + L Glutamate  (cytosol)

105. 4 aminobenzoate synthase
   4 amino 4 deoxychorismate → 4 Aminobenzoate + H + Pyruvate  (cytosol)

106. dihydropteroate synthase
   2 Amino 4 hydroxy 6 hydroxymethyl 7 8 dihydropteridine diphosphate + 4 Aminobenzoate → Dihydropteroate + Diphosphate  (cytosol)

107. dihydrodipicolinate synthase
   L Aspartate 4 semialdehyde + Pyruvate → 2 3 Dihydrodipicolinate + H + 2 H2O  (cytosol)

108. dihydrodipicolinate reductase NADPH
   2 3 Dihydrodipicolinate + H + Nicotinamide adenine dinucleotide phosphate reduced → NADP+ + 2 3 4 5 Tetrahydrodipicolinate  (cytosol)

109. tetrahydropicolinate succinylase
   H2O + Succinyl CoA + 2 3 4 5 Tetrahydrodipicolinate → CoA + N Succinyl 2 L amino 6 oxoheptanedioate  (cytosol)

110. acetolactate synthase Also catalyzes ACHBS
   H + 2 Pyruvate → S 2 Acetolactate + CO2  (cytosol)

111. acetolactate decarboxylase
   S 2 Acetolactate + H → R Acetoin + CO2  (cytosol)

112. ketol acid reductoisomerase 2 3 dihydroxy 3 methylbutanoate
   R 2 3 Dihydroxy 3 methylbutanoate + NADP+ ⇌ S 2 Acetolactate + H + Nicotinamide adenine dinucleotide phosphate reduced  (cytosol)

113. L lactate dehydrogenase
   L Lactate + NAD+ ⇌ H + Nicotinamide adenine dinucleotide reduced + Pyruvate  (cytosol)

114. alanine dehydrogenase
   L Alanine + H2O + NAD+ ⇌ H + Nicotinamide adenine dinucleotide reduced + Ammonium + Pyruvate  (cytosol)

115. pyruvate dehydrogenase
   CoA + NAD+ + Pyruvate → Acetyl CoA + CO2 + Nicotinamide adenine dinucleotide reduced  (cytosol)

116. acetyl CoA carboxylase
   Acetyl CoA + ATP + Bicarbonate → ADP + H + Malonyl CoA + Phosphate  (cytosol)

117. Malonyl CoAacyl carrier protein S malonyltransferase
   Acyl carrier Protein + Malonyl CoA → CoA + Malonyl acyl carrier protein  (cytosol)

118. Butyryl acyl carrier proteinmalonyl acyl carrier proteinC acyltransferase decarboxylating
   Butyryl acyl carrier protein + H + Malonyl acyl carrier protein → 3 Oxohexanoyl acyl carrier protein + Acyl carrier Protein + CO2  (cytosol)

119. 3R 3 Hydroxyhexanoyl acyl carrier proteinNADP oxidoreductase
   3 Oxohexanoyl acyl carrier protein + H + Nicotinamide adenine dinucleotide phosphate reduced → R 3 Hydroxyhexanoyl acp + NADP+  (cytosol)

120. 3R 3 Hydroxybutanoyl acyl carrier protein hydro lyase
   R 3 Hydroxyhexanoyl acp → trans Hex 2 enoyl acp + H2O  (cytosol)

121. Hexanoyl acyl carrier proteinmalonyl CoA C acyltransferase
   trans Hex 2 enoyl acp + H + Nicotinamide adenine dinucleotide reduced → Hexanoyl acyl carrier protein + NAD+  (cytosol)

122. Hexanoyl acyl carrier proteinmalonyl acyl carrier protein C acyltransferase
   H + Hexanoyl acyl carrier protein + Malonyl acyl carrier protein → 3 Oxooctanoyl acyl carrier protein + Acyl carrier Protein + CO2  (cytosol)

123. 3R 3 Hydroxyoctanoyl acyl carrier proteinNADP oxidoreductase
   3 Oxooctanoyl acyl carrier protein + H + Nicotinamide adenine dinucleotide phosphate reduced → R 3 Hydroxyoctanoyl acyl carrier protein + NADP+  (cytosol)

124. 3R 3 Hydroxybutanoyl acyl carrier protein hydro lyase
   R 3 Hydroxyoctanoyl acyl carrier protein → trans Oct 2 enoyl acp + H2O  (cytosol)

125. Octanoyl acyl carrier proteinmalonyl CoA C acyltransferase
   trans Oct 2 enoyl acp + H + Nicotinamide adenine dinucleotide reduced → NAD+ + Octanoyl acyl carrier protein  (cytosol)

126. Octanoyl acyl carrier proteinmalonyl acyl carrier protein C acyltransferase decarboxylating
   H + Malonyl acyl carrier protein + Octanoyl acyl carrier protein → 3 Oxodecanoyl acyl carrier protein + Acyl carrier Protein + CO2  (cytosol)

127. 3R 3 Hydroxydecanoyl acyl carrier proteinNADP oxidoreductase
   3 Oxodecanoyl acyl carrier protein + H + Nicotinamide adenine dinucleotide phosphate reduced → 3R 3 Hydroxydecanoyl acyl carrier protein + NADP+  (cytosol)

128. 3R 3 Hydroxybutanoyl acyl carrier protein hydro lyase
   3R 3 Hydroxydecanoyl acyl carrier protein → trans Dec 2 enoyl acyl carrier protein + H2O  (cytosol)

129. Decanoyl acyl carrier proteinmalonyl CoA C acyltransferase
   trans Dec 2 enoyl acyl carrier protein + H + Nicotinamide adenine dinucleotide reduced → Decanoyl acyl carrier protein + NAD+  (cytosol)

130. Decanoyl acyl carrier proteinmalonyl acyl carrier protein C acyltransferase
   Decanoyl acyl carrier protein + H + Malonyl acyl carrier protein → 3 Oxododecanoyl acyl carrier protein + Acyl carrier Protein + CO2  (cytosol)

131. 3R 3 Hydroxydodecanoyl acyl carrier proteinNADP oxidoreductase
   3 Oxododecanoyl acyl carrier protein + H + Nicotinamide adenine dinucleotide phosphate reduced → R 3 Hydroxydodecanoyl acyl carrier protein + NADP+  (cytosol)

132. 3R 3 Hydroxybutanoyl acyl carrier protein hydro lyase
   R 3 Hydroxydodecanoyl acyl carrier protein → trans Dodec 2 enoyl acyl carrier protein + H2O  (cytosol)

133. Dodecanoyl acyl carrier protein malonyl CoA C acyltransferase
   trans Dodec 2 enoyl acyl carrier protein + H + Nicotinamide adenine dinucleotide reduced → Dodecanoyl acyl carrier protein + NAD+  (cytosol)

134. Dodecanoyl acyl carrier proteinmalonyl acyl carrier protein C acyltransferase
   Dodecanoyl acyl carrier protein + H + Malonyl acyl carrier protein → 3 Oxotetradecanoyl acyl carrier protein + Acyl carrier Protein + CO2  (cytosol)

135. 3R 3 Hydroxytetradecanoyl acyl carrier proteinNADP oxidoreductase
   3 Oxotetradecanoyl acyl carrier protein + H + Nicotinamide adenine dinucleotide phosphate reduced → 3R 3 Hydroxytetradecanoyl acyl carrier protein + NADP+  (cytosol)

136. 3R 3 Hydroxypalmitoyl acyl carrier protein hydro lyase
   3R 3 Hydroxytetradecanoyl acyl carrier protein → trans Tetradec 2 enoyl acyl carrier protein + H2O  (cytosol)

137. Tetradecanoyl acyl carrier proteinmalonyl CoA C acyltransferase
   trans Tetradec 2 enoyl acyl carrier protein + H + Nicotinamide adenine dinucleotide reduced → NAD+ + Tetradecanoyl acyl carrier protein  (cytosol)

138. 1 Acyl glycerol 3 phosphate acyltransferase lactis specific specific
   0.03 cis Hexadec 2 enoyl acyl carrier protein + 0.44 cis Octadec 2 enoyl acyl carrier protein + 0.005 cis Tetradec 2 enoyl acyl carrier protein + 0.01 1 Acyl sn glycerol 3 phosphate lactis specific + 0.13 cyclopropanoyl octadecanoyl acyl carrier protein + 0.295 Hexadecanoyl acyl carrier protein + 0.01 Octadecanoyl acyl carrier protein + 0.09 Tetradecanoyl acyl carrier protein → Acyl carrier Protein + 0.01 phosphatidic acid Lactis specific  (cytosol)

139. phosphatidic acid phosphatase
   H2O + 0.01 phosphatidic acid Lactis specific → 0.01 1 2 diacylglycerol lactis specific + Phosphate  (cytosol)

140. 1 2 diacylglycerol 3 glucosyltransferase Lactis specific
   0.01 1 2 diacylglycerol lactis specific + 2 UDPglucose → 0.01 diglucosyl 1 2 diacylglycerol + 2 H + 2 UDP  (cytosol)

141. Lipoteichoic acid synthase LPL specific
   0.01 diglucosyl 1 2 diacylglycerol + 0.16 Phospatidylglycerol Lactis specific → 0.16 1 2 diacylglycerol lactis specific + 0.01 Lipoteichoic acid n16 Lactis specific  (cytosol)

142. Diacylglycerol kinase Lactis specific
   0.01 1 2 diacylglycerol lactis specific + ATP → ADP + H + 0.01 phosphatidic acid Lactis specific  (cytosol)

143. CDP Diacylglycerol synthetase Lactis specific
   CTP + H + 0.01 phosphatidic acid Lactis specific ⇌ 0.01 CDPdiacylglycerol lactis specific + Diphosphate  (cytosol)

144. Phosphatidylglycerol synthase lactis specific
   0.01 CDPdiacylglycerol lactis specific + sn Glycerol 3 phosphate ⇌ CMP + H + 0.01 Phosphatidylglycerophosphate lactis specific  (cytosol)

145. Phosphatidylglycerol phosphate phosphatase Lactis specific
   H2O + 0.01 Phosphatidylglycerophosphate lactis specific → 0.01 Phospatidylglycerol Lactis specific + Phosphate  (cytosol)

146. Cardiolipin Synthase lactis specific
   0.02 Phospatidylglycerol Lactis specific ⇌ 0.01 Cardiolipin lactis specific + Glycerol  (cytosol)

147. alcohol dehydrogenase glycerol
   D Glyceraldehyde + H + Nicotinamide adenine dinucleotide reduced ⇌ Glycerol + NAD+  (cytosol)

148. UDP glucosyltransferase monoacylglycerol
   0.01 1 2 diacylglycerol lactis specific + UDPglucose → H + 0.01 monoglucosyl 1 2 diacylglycerol + UDP  (cytosol)

149. UDP glucosyltransferase diacylglycerol
   0.01 monoglucosyl 1 2 diacylglycerol + UDPglucose → 0.01 diglucosyl 1 2 diacylglycerol + H + UDP  (cytosol)

150. D Alanine lipoteichoic acid ligase
   0.01 Lipoteichoic acid n16 Lactis specific + 6 D Alanine + 6 ATP → 0.01 Lipoteichoic acid n16 with 038 ala substitutions + 6 ADP + 6 Phosphate  (cytosol)

151. Galactose lipoteichoic acid ligase
   0.01 Lipoteichoic acid n16 with 038 ala substitutions + 9.8 UDPgalactose → 0.01 Lipoteichoic acid n16 with 0 38 ala and 062 gal + 9.8 H + 9.8 UDP  (cytosol)

152. glycerol 3 phosphate acyltransferase Lactis specific
   0.03 cis Hexadec 2 enoyl acyl carrier protein + 0.44 cis Octadec 2 enoyl acyl carrier protein + 0.005 cis Tetradec 2 enoyl acyl carrier protein + 0.13 cyclopropanoyl octadecanoyl acyl carrier protein + sn Glycerol 3 phosphate + 0.295 Hexadecanoyl acyl carrier protein + 0.01 Octadecanoyl acyl carrier protein + 0.09 Tetradecanoyl acyl carrier protein → Acyl carrier Protein + 0.01 1 Acyl sn glycerol 3 phosphate lactis specific  (cytosol)

153. Tetradecanoyl acyl carrier proteinmalonyl acyl carrier protein C acyltransferase
   H + Malonyl acyl carrier protein + Tetradecanoyl acyl carrier protein → 3 Oxohexadecanoyl acp + Acyl carrier Protein + CO2  (cytosol)

154. 3R 3 Hydroxypalmitoyl acyl carrier proteinNADP oxidoreductase
   3 Oxohexadecanoyl acp + H + Nicotinamide adenine dinucleotide phosphate reduced → 3R 3 Hydroxypalmitoyl acyl carrier protein + NADP+  (cytosol)

155. 3R 3 Hydroxypalmitoyl acyl carrier protein hydro lyase
   3R 3 Hydroxypalmitoyl acyl carrier protein → trans Hexadec 2 enoyl acyl carrier protein + H2O  (cytosol)

156. Hexadecanoyl acyl carrier proteinmalonyl CoA C acyltransferase
   trans Hexadec 2 enoyl acyl carrier protein + H + Nicotinamide adenine dinucleotide reduced → Hexadecanoyl acyl carrier protein + NAD+  (cytosol)

157. Hexadecanoyl acyl carrier proteinmalonyl acyl carrier protein C acyltransferase
   H + Hexadecanoyl acyl carrier protein + Malonyl acyl carrier protein → 3 Oxooctadecanoyl acp + Acyl carrier Protein + CO2  (cytosol)

158. 3R 3 Hydroxyoctadecanoyl acyl carrier proteinNADP oxidoreductase
   3 Oxooctadecanoyl acp + H + Nicotinamide adenine dinucleotide phosphate reduced → 3R 3 Hydroxyoctadecanoyl acyl carrier protein + NADP+  (cytosol)

159. 3R 3 Hydroxyoctadecanoyl acyl carrier protein hydro lyase
   3R 3 Hydroxyoctadecanoyl acyl carrier protein → trans Octadec 2 enoyl acyl carrier protein + H2O  (cytosol)

160. Fatty acid enoyl isomerase FabM reaction 181
   trans Octadec 2 enoyl acyl carrier protein ⇌ cis Octadec 2 enoyl acyl carrier protein  (cytosol)

161. cyclopropane fatty acid synthase n180
   cis Octadec 2 enoyl acyl carrier protein + S Adenosyl L methionine → S Adenosyl L homocysteine + cyclopropanoyl octadecanoyl acyl carrier protein + H  (cytosol)

162. adenosylhomocysteine nucleosidase
   S Adenosyl L homocysteine + H2O → Adenine + S Ribosyl L homocysteine  (cytosol)

163. purine nucleoside phosphorylase Deoxyadenosine
   Deoxyadenosine + Phosphate ⇌ 2 Deoxy D ribose 1 phosphate + Adenine  (cytosol)

164. phosphopentomutase deoxyribose
   2 Deoxy D ribose 1 phosphate ⇌ 2 Deoxy D ribose 5 phosphate  (cytosol)

165. deoxyribose phosphate aldolase
   2 Deoxy D ribose 5 phosphate → Acetaldehyde + Glyceraldehyde 3 phosphate  (cytosol)

166. alcohol dehydrogenase ethanol NAD
   Ethanol + NAD+ ⇌ Acetaldehyde + H + Nicotinamide adenine dinucleotide reduced  (cytosol)

167. threonine aldolase
   L Threonine ⇌ Acetaldehyde + Glycine  (cytosol)

168. purine nucleoside phosphorylase Deoxyguanosine
   Deoxyguanosine + Phosphate ⇌ 2 Deoxy D ribose 1 phosphate + Guanine  (cytosol)

169. purine nucleoside phosphatase deoxyuridine
   Deoxyuridine + Phosphate ⇌ 2 Deoxy D ribose 1 phosphate + Uracil  (cytosol)

170. purine nucleoside phosphorylase Deoxyinosine
   Deoxyinosine + Phosphate ⇌ 2 Deoxy D ribose 1 phosphate + Hypoxanthine  (cytosol)

171. purine nucleoside phosphorylase Inosine
   Inosine + Phosphate ⇌ Hypoxanthine + alpha D Ribose 1 phosphate  (cytosol)

172. hypoxanthine phosphoribosyltransferase Hypoxanthine
   Hypoxanthine + 5 Phospho alpha D ribose 1 diphosphate → IMP + Diphosphate  (cytosol)

173. 5 nucleotidase IMP
   H2O + IMP → Inosine + Phosphate  (cytosol)

174. adenylosuccinate synthetase
   L Aspartate + GTP + IMP → N6 1 2 Dicarboxyethyl AMP + GDP + 2 H + Phosphate  (cytosol)

175. IMP dehydrogenase
   H2O + IMP + NAD+ → H + Nicotinamide adenine dinucleotide reduced + Xanthosine 5 phosphate  (cytosol)

176. 5 nucleotidase XMP
   H2O + Xanthosine 5 phosphate → Phosphate + Xanthosine  (cytosol)

177. purine nucleoside phosphorylase Xanthosine
   Phosphate + Xanthosine ⇌ alpha D Ribose 1 phosphate + Xanthine  (cytosol)

178. phosphopentomutase
   alpha D Ribose 1 phosphate ⇌ alpha D Ribose 5 phosphate  (cytosol)

179. phosphoribosylpyrophosphate synthetase
   ATP + alpha D Ribose 5 phosphate ⇌ AMP + H + 5 Phospho alpha D ribose 1 diphosphate  (cytosol)

180. NMN synthetase
   H + Nicotinamide + 5 Phospho alpha D ribose 1 diphosphate → NMN + Diphosphate  (cytosol)

181. nicotinic acid mononucleotide pyrophosphorylase
   ATP + H2O + Nicotinate + 5 Phospho alpha D ribose 1 diphosphate → ADP + Nicotinate D ribonucleotide + Phosphate + Diphosphate  (cytosol)

182. nicotinate nucleotide adenylyltransferase
   ATP + H + Nicotinate D ribonucleotide → Deamino NAD + Diphosphate  (cytosol)

183. NAD synthase nh4
   ATP + Deamino NAD + Ammonium → AMP + H + NAD+ + Diphosphate  (cytosol)

184. glutamine phosphoribosyldiphosphate amidotransferase
   L Glutamine + H2O + 5 Phospho alpha D ribose 1 diphosphate → L Glutamate + Diphosphate + 5 Phospho beta D ribosylamine  (cytosol)

185. guanine phosphoribosyltransferase
   Guanine + 5 Phospho alpha D ribose 1 diphosphate → GMP + Diphosphate  (cytosol)

186. 5 nucleotidase GMP
   GMP + H2O → Guanosine + Phosphate  (cytosol)

187. purine nucleoside phosphorylase Guanosine
   Guanosine + Phosphate ⇌ Guanine + alpha D Ribose 1 phosphate  (cytosol)

188. purine nucleoside phosphorylase Adenosine
   Adenosine + Phosphate ⇌ Adenine + alpha D Ribose 1 phosphate  (cytosol)

189. adenine phosphoribosyltransferase
   Adenine + 5 Phospho alpha D ribose 1 diphosphate → AMP + Diphosphate  (cytosol)

190. purine nucleoside phosphorylase nebularine
   H + Nebularine + Phosphate ⇌ Purine + alpha D Ribose 1 phosphate  (cytosol)

191. guanylate kinase GMPdATP
   dATP + GMP ⇌ dADP + GDP  (cytosol)

192. nucleoside diphosphate kinase ATPdADP
   ATP + dADP ⇌ ADP + dATP  (cytosol)

193. DNA synthesis STU specific
   1.37 ATP + 0.305 dATP + 0.195 dCTP + 0.195 dGTP + 0.305 dTTP + 1.37 H2O → 0.001 DNA of S thermophilus + 1.37 ADP + 1.37 H + 1.37 Phosphate + Diphosphate  (cytosol)

194. GMP reductase
   GMP + 2 H + Nicotinamide adenine dinucleotide phosphate reduced → IMP + NADP+ + Ammonium  (cytosol)

195. guanylate kinase GMPATP
   ATP + GMP ⇌ ADP + GDP  (cytosol)

196. NAPRTase
   H + Nicotinate + 5 Phospho alpha D ribose 1 diphosphate → Nicotinate D ribonucleotide + Diphosphate  (cytosol)

197. uracil phosphoribosyltransferase
   5 Phospho alpha D ribose 1 diphosphate + Uracil → Diphosphate + UMP  (cytosol)

198. 5 nucleotidase UMP
   H2O + UMP → Phosphate + Uridine  (cytosol)

199. uridine kinase GTPUridine
   GTP + Uridine → GDP + H + UMP  (cytosol)

200. uridylate kinase UMP
   ATP + UMP → ADP + UDP  (cytosol)

201. CPS synthase complex LLA specific
   dTDP 6 deoxy L mannose + 4 H2O + 2 UDPglucose + UDPgalactose ⇌ Polysaccharide units Lactis specific + dTDP + 5 H + 2 UDP + UMP  (cytosol)

202. nucleoside diphosphate kinase ATPdTDP
   ATP + dTDP ⇌ ADP + dTTP  (cytosol)

203. glucose 1 phosphate thymidylyltransferase
   dTTP + D Glucose 1 phosphate + H → dTDPglucose + Diphosphate  (cytosol)

204. dTDPglucose 4 6 dehydratase
   dTDPglucose → dTDP 4 dehydro 6 deoxy D glucose + H2O  (cytosol)

205. dTDP 4 dehydrorhamnose 3 5 epimerase
   dTDP 4 dehydro 6 deoxy D glucose ⇌ dTDP 4 dehydro 6 deoxy L mannose  (cytosol)

206. dTDP 4 dehydrorhamnose reductase
   dTDP 6 deoxy L mannose + NADP+ ⇌ dTDP 4 dehydro 6 deoxy L mannose + H + Nicotinamide adenine dinucleotide phosphate reduced  (cytosol)

207. dTMP kinase
   ATP + dTMP ⇌ ADP + dTDP  (cytosol)

208. uridine kinase ATPUridine
   ATP + Uridine → ADP + H + UMP  (cytosol)

209. uridine kinase ITPUridine
   ITP + Uridine → H + IDP + UMP  (cytosol)

210. nucleoside diphophate kinase ATPIDP
   ATP + IDP ⇌ ADP + ITP  (cytosol)

211. cytidine kinase ITP
   Cytidine + ITP → CMP + H + IDP  (cytosol)

212. yUMP synthetase
   alpha D Ribose 5 phosphate + Uracil ⇌ H2O + Pseudouridine 5 phosphate  (cytosol)

213. ribose 5 phosphate isomerase
   alpha D Ribose 5 phosphate ⇌ D Ribulose 5 phosphate  (cytosol)

214. ribulose 5 phosphate 3 epimerase
   D Ribulose 5 phosphate ⇌ D Xylulose 5 phosphate  (cytosol)

215. ribosylhomocysteinase
   H2O + S Ribosyl L homocysteine → L Homocysteine + D Ribose  (cytosol)

216. O Acetyl L homoserine acetate lyase adding methanethiol
   O Acetyl L homoserine + Hydrogen sulfide ⇌ Acetate + H + L Homocysteine  (cytosol)

217. acetate kinase
   Acetate + ATP ⇌ Acetyl phosphate + ADP  (cytosol)

218. acylphosphatase
   Acetyl phosphate + H2O → Acetate + H + Phosphate  (cytosol)

219. cysteine synthase Selenide
   O Acetyl L serine + Selenide ⇌ Acetate + L Selenocysteine  (cytosol)

220. cysteine synthase Thiosulfate
   O Acetyl L serine + Reduced thioredoxin + Thiosulfate ⇌ Acetate + L Cysteine + H + Sulfite + Oxidized thioredoxin  (cytosol)

221. phosphopantothenate cysteine ligase
   D 4 Phosphopantothenate + CTP + L Cysteine → N R 4 Phosphopantothenoyl L cysteine + CDP + H + Phosphate  (cytosol)

222. phosphopantothenoylcysteine decarboxylase
   N R 4 Phosphopantothenoyl L cysteine + H → CO2 + Pantetheine 4 phosphate  (cytosol)

223. pantetheine phosphate adenylyltransferase
   ATP + H + Pantetheine 4 phosphate ⇌ Dephospho CoA + Diphosphate  (cytosol)

224. dephospho CoA kinase
   ATP + Dephospho CoA → ADP + CoA + H  (cytosol)

225. cytidylate kinase CMP
   ATP + CMP ⇌ ADP + CDP  (cytosol)

226. ribonucleoside diphosphate reductase CDP
   CDP + Reduced thioredoxin → dCDP + H2O + Oxidized thioredoxin  (cytosol)

227. cytidylate kinase dCMP
   ATP + dCMP ⇌ ADP + dCDP  (cytosol)

228. nucleoside diphosphate kinase ATPdCDP
   ATP + dCDP ⇌ ADP + dCTP  (cytosol)

229. thioredoxin reductase NADPH
   H + Nicotinamide adenine dinucleotide phosphate reduced + Oxidized thioredoxin → NADP+ + Reduced thioredoxin  (cytosol)

230. ribonucleoside diphosphate reductase UDP
   Reduced thioredoxin + UDP → dUDP + H2O + Oxidized thioredoxin  (cytosol)

231. nucleoside diphosphate kinase ATPdUDP
   ATP + dUDP ⇌ ADP + dUTP  (cytosol)

232. dUTP diphosphatase
   dUTP + H2O → dUMP + H + Diphosphate  (cytosol)

233. uridylate kinase dUMP
   ATP + dUMP → ADP + dUDP  (cytosol)

234. thymidylate synthase
   dUMP + 5 10 Methylenetetrahydrofolate → 7 8 Dihydrofolate + dTMP  (cytosol)

235. 5 nucleotidase dTMP
   dTMP + H2O → Phosphate + Thymidine  (cytosol)

236. thymidine kinase GTPThymidine
   GTP + Thymidine → dTMP + GDP + H  (cytosol)

237. thymidine kinase ATPthymidine
   ATP + Thymidine → ADP + dTMP + H  (cytosol)

238. 5 nucleotidase dUMP
   dUMP + H2O → Deoxyuridine + Phosphate  (cytosol)

239. deoxyuridine kinase ATPDeoxyuridine
   ATP + Deoxyuridine → ADP + dUMP + H  (cytosol)

240. ribonucleoside triphosphate reductase CTP
   CTP + Reduced thioredoxin → dCTP + H2O + Oxidized thioredoxin  (cytosol)

241. ribonucleoside triphosphate reductase ATP
   ATP + Reduced thioredoxin → dATP + H2O + Oxidized thioredoxin  (cytosol)

242. ribonucleoside triphosphate reductase UTP
   Reduced thioredoxin + UTP → dUTP + H2O + Oxidized thioredoxin  (cytosol)

243. ribonucleoside diphosphate reductase GDP
   GDP + Reduced thioredoxin → dGDP + H2O + Oxidized thioredoxin  (cytosol)

244. nucleoside diphosphate kinase ATPdGDP
   ATP + dGDP ⇌ ADP + dGTP  (cytosol)

245. ribonucleoside diphosphate reductase ADP
   ADP + Reduced thioredoxin → dADP + H2O + Oxidized thioredoxin  (cytosol)

246. ribonucleoside triphosphate reductase GTP
   GTP + Reduced thioredoxin → dGTP + H2O + Oxidized thioredoxin  (cytosol)

247. nucleoside diphosphate kinase ATPCDP
   ATP + CDP ⇌ ADP + CTP  (cytosol)

248. RNA synthesis lactis specific
   0.66 ATP + 0.2 CTP + 0.32 GTP + 0.4 H2O + 0.22 UTP → 0.01 RNA biosynthesis lactis + 0.4 ADP + 0.4 H + 0.4 Phosphate + Diphosphate  (cytosol)

249. O acetylhomoserine lysase L cysteine
   O Acetyl L homoserine + L Cysteine → Acetate + L Cystathionine + H  (cytosol)

250. cystathionine b lyase
   L Cystathionine + H2O → L Homocysteine + Ammonium + Pyruvate  (cytosol)

251. methionine synthase
   5 Methyltetrahydrofolate + L Homocysteine → H + L Methionine + 5 6 7 8 Tetrahydrofolate  (cytosol)

252. methionine adenosyltransferase
   ATP + H2O + L Methionine → S Adenosyl L methionine + Phosphate + Diphosphate  (cytosol)

253. homocysteine S methyltransferase
   S Adenosyl L methionine + L Homocysteine → S Adenosyl L homocysteine + H + L Methionine  (cytosol)

254. formate tetrahydrofolate ligase
   ATP + Formate + 5 6 7 8 Tetrahydrofolate → 10 Formyltetrahydrofolate + ADP + Phosphate  (cytosol)

255. methenyltetrahydrofolate cyclohydrolase
   H2O + 5 10 Methenyltetrahydrofolate ⇌ 10 Formyltetrahydrofolate + H  (cytosol)

256. 5 methyltetrahydropteroyltriglutamate homocysteine S methyltransferase
   5 Methyltetrahydropteroyltri L glutamate + L Homocysteine → L Methionine + Tetrahydropteroyltri L glutamate  (cytosol)